# De Novo Triacylglycerol Biosynthesis TG(20:2(11Z,14Z)/16:0/20:4(5Z,8Z,11Z,14Z)) (SMP0160198)

Organism: Bos taurus
Category: Metabolite Pathway / Metabolic
Propagated by homology from SMP0034548

## Description
A triglyceride (TG, triacylglycerol, TAG, or triacylglyceride) is an ester derived from glycerol and three fatty acids. Triglycerides are the main constituents of body fat in humans and other animals, as well as vegetable fat. They are also present in the blood to enable the bidirectional transference of adipose fat and blood glucose from the liver, and are a major component of human skin oils. (Wikipedia) De novo biosynthesis of triglycerides is also known as the phosphatidic acid pathway, and it is mainly associated with the liver and adipose tissue. All membrane-localized enzymes are coloured dark green in the image. First, dihydroxyacetone phosphate (or glycerone phosphate) from glycolysis is used by the cytosolic enzyme glycerol-3-phosphate dehydrogenase [NAD(+)] to synthesize sn-glycerol 3-phosphate. Second, the mitochondrial outer membrane enzyme glycerol-3-phosphate acyltransferase esterifies an acyl-group to the sn-1 position of sn-glycerol 3-phosphate to form 1-acyl-sn-glycerol 3-phosphate (lysophosphatidic acid or LPA). The next three steps are localized to the endoplasmic reticulum membrane. The enzyme 1-acyl-sn-glycerol-3-phosphate acyltransferase converts LPA into phosphatidic acid (1,2-diacyl-sn-glycerol 3-phosphate) by esterifying an acyl-group to the sn-2 position of the glycerol backbone. Next, magnesium-dependent phosphatidate phosphatase catalyzes the conversion of phosphatidic acid into diacylglycerol. Last, the enzyme diacylglycerol O-acyltransferase synthesizes triacylglycerol from diacylglycerol and a fatty acyl-CoA.

## Proteins
Glycerol-3-phosphate dehydrogenase [NAD(+)], cytoplasmic (GPD1, Q5EA88)

## Metabolites
Arachidonyl-CoA; Coenzyme A; DG(20:2(11Z,14Z)/16:0/0:0); Dihydroxyacetone phosphate; Eicosadienoyl-CoA; Glycerol 3-phosphate; Hydrogen Ion; LysoPA(20:2(11Z,14Z)/0:0); NAD; NADH; PA(20:2(11Z,14Z)/16:0); Phosphate; TG(20:2(11Z,14Z)/16:0/20:4(5Z,8Z,11Z,14Z)); Water

## Reactions among these elements
1. PA(20:2(11Z,14Z)/16:0) + Water => DG(20:2(11Z,14Z)/16:0/0:0) + Phosphate; catalysed by Phosphatidate phosphatase
2. DG(20:2(11Z,14Z)/16:0/0:0) + Arachidonyl-CoA => TG(20:2(11Z,14Z)/16:0/20:4(5Z,8Z,11Z,14Z)) + Coenzyme A; catalysed by Diacylglycerol O-acyltransferase
3. Dihydroxyacetone phosphate + NADH => Glycerol 3-phosphate + NAD; catalysed by Glycerol-3-phosphate dehydrogenase [NAD(+)], cytoplasmic (GPD1)
4. Eicosadienoyl-CoA + Glycerol 3-phosphate => Coenzyme A + LysoPA(20:2(11Z,14Z)/0:0); catalysed by Glycerol-3-phosphate acyltransferase (GNPAT)

## References
PMID 16305752, PMID 16276094, PMID 11860120, PMID 19393038, PMID 11827942, PMID 12077321